aerobic_state (tracykuper/mimics): Glycolysis / Gluconeogenesis
Organism: Pseudomonas aeruginosa UCBPP-PA14
9 reactions and 11 genes.

1. alcohol dehydrogenase (ethanol, ubq8) (rxn13804)
   Acetaldehyde + Ubiquinol-8 => Ethanol + Ubiquinone-8  (default)
   Genes: adhA [PA14_71630] or (exaA [PA14_38860] and exaB [PA14_38850])
   Note: *ASB 03/28/14 - tentative subsystem assigment

2. Hexokinase (D-glucose:ATP) (rxn00216), EC 2.7.1.1, 2.7.1.2
   ATP + D-Glucose => ADP + D-glucose-6-phosphate  (default)
   Genes: glk [PA14_22930]
   Rhea 17825, 17826; KEGG R00299; MetaNetX MNXR69234
   Note: * JCT 02/17/14 I suggest that this reaction is irreversible similar to rxn09502

3. Glucose-6-phosphate isomerase (rxn00558), EC 5.3.1.9
   D-glucose-6-phosphate => D-fructose-6-phosphate  (default)
   Genes: pgi [PA14_62620]
   KEGG R00771; MetaNetX MNXR83637

4. phosphoglucomutase (rxn00704), EC 5.4.2.2, 5.4.2.5
   D-glucose-6-phosphate => Glucose-1-phosphate  (default)
   Genes: algC [PA14_70270]
   KEGG R00959
   Note: *JAB 02/21/14 - removed PA5131 during LPS synthesis curation

5. Enolase (rxn00459), EC 4.2.1.11
   H2O + Phosphoenolpyruvate => 2-Phospho-D-glycerate  (default)
   Genes: eno [PA14_17320]
   Rhea 10164, 10165; KEGG R00658; MetaNetX MNXR1898

6. Phosphoglycerate mutase (rxn01106), EC 5.4.2.1, 5.4.2.12, 5.4.2.4
   2-Phospho-D-glycerate => 3-Phosphoglycerate  (default)
   Genes: pgm [PA14_67770]
   Rhea 15901, 15902; KEGG R01518; MetaNetX MNXR4195

7. Phosphoglycerate kinase (rxn01100), EC 2.7.2.3
   ATP + H+ + 3-Phosphoglycerate => ADP + 1,3-Bisphospho-D-glycerate  (default)
   Genes: pgk [PA14_07190]
   Rhea 14801, 14802; KEGG R01512; MetaNetX MNXR4189

8. Glyceraldehyde-3-phosphate dehydrogenase (rxn00781), EC 1.2.1.12, 1.2.1.13, 1.2.1.59
   NADH + 1,3-Bisphospho-D-glycerate => NAD + Phosphate + Glyceraldehyde3-phosphate  (default)
   Genes: gapA [PA14_22890]
   Rhea 10300, 10301; KEGG R01061; MetaNetX MNXR50924
   Note: *JAB 06/25/14 - correct cofactor

9. Triose-phosphate isomerase (rxn00747), EC 5.3.1.1
   Glyceraldehyde3-phosphate => Glycerone-phosphate  (default)
   Genes: tpiA [PA14_62830]
   Rhea 18585, 18586; KEGG R01015; MetaNetX MNXR51088

Genes: gapA, adhA, exaA, exaB, pgk, glk, eno, pgi, tpiA, pgm, algC